Biosynthesis of secondary metabolites - Lagopus muta (rock ptarmigan) (part 1 of 2)
KEGG pathway lmut01110
Organism: Lagopus muta (rock ptarmigan) (Eukaryotes > Animals > Birds > Galliformes)
Genes are placed on KEGG's reference pathway by orthology. The organism may not use every step.
Class: Pathway map

## C5 isoprenoid biosynthesis, mevalonate pathway (module M00095, complete in this genome)
(1) Acetyl-CoA <=> Acetoacetyl-CoA. 2 Acetyl-CoA <=> CoA + Acetoacetyl-CoA (R00238, EC 2.3.1.16, 2.3.1.9). Catalysed by acetyl-CoA C-acetyltransferase: ACAT1 (125688847), ACAT2 (125689106); acetyl-CoA acyltransferase 2: ACAA2 (125686959); acetyl-CoA acyltransferase: HADHB (125689789); acetyl-CoA acyltransferase 1: ACAA1 (125695839).
(2) Acetoacetyl-CoA + Acetyl-CoA <=> (S)-3-Hydroxy-3-methylglutaryl-CoA. (S)-3-Hydroxy-3-methylglutaryl-CoA + CoA <=> Acetyl-CoA + H2O + Acetoacetyl-CoA (R01978, EC 2.3.3.10). Catalysed by hydroxymethylglutaryl-CoA synthase: HMGCS1 (125686656), HMGCS2 (125692965).
(3) (S)-3-Hydroxy-3-methylglutaryl-CoA <=> (R)-Mevalonate. (R)-Mevalonate + CoA + 2 NADP+ <=> (S)-3-Hydroxy-3-methylglutaryl-CoA + 2 NADPH + 2 H+ (R02082, EC 1.1.1.34). Catalysed by hydroxymethylglutaryl-CoA reductase (NADPH): HMGCR (125686886).
(4) (R)-Mevalonate <=> (R)-5-Phosphomevalonate. ATP + (R)-Mevalonate <=> ADP + (R)-5-Phosphomevalonate (R02245, EC 2.7.1.36). Catalysed by mevalonate kinase: MVK (125701778).
(5) (R)-5-Phosphomevalonate <=> (R)-5-Diphosphomevalonate. ATP + (R)-5-Phosphomevalonate <=> ADP + (R)-5-Diphosphomevalonate (R03245, EC 2.7.4.2). Catalysed by phosphomevalonate kinase: PMVK (125685737).
(6) (R)-5-Diphosphomevalonate <=> Isopentenyl diphosphate. ATP + (R)-5-Diphosphomevalonate <=> ADP + Orthophosphate + Isopentenyl diphosphate + CO2 (R01121, EC 4.1.1.33). Catalysed by diphosphomevalonate decarboxylase: MVD (125699382).
(7) Isopentenyl diphosphate <=> Dimethylallyl diphosphate (R01123, EC 5.3.3.2). Catalysed by isopentenyl-diphosphate Delta-isomerase: 125696058.

## C10-C20 isoprenoid biosynthesis, non-plant eukaryotes (module M00367, complete in this genome)
(1) Dimethylallyl diphosphate + Isopentenyl diphosphate <=> Geranyl diphosphate. Dimethylallyl diphosphate + Isopentenyl diphosphate <=> Diphosphate + Geranyl diphosphate (R01658, EC 2.5.1.1). Catalysed by farnesyl diphosphate synthase: FDPS (125685871); geranylgeranyl diphosphate synthase, type III: GGPS1 (125690209).
(2) Geranyl diphosphate + Isopentenyl diphosphate <=> trans,trans-Farnesyl diphosphate. Geranyl diphosphate + Isopentenyl diphosphate <=> Diphosphate + trans,trans-Farnesyl diphosphate (R02003, EC 2.5.1.10). Catalysed by farnesyl diphosphate synthase: FDPS; geranylgeranyl diphosphate synthase, type III: GGPS1.
(3) trans,trans-Farnesyl diphosphate + Isopentenyl diphosphate <=> Geranylgeranyl diphosphate. trans,trans-Farnesyl diphosphate + Isopentenyl diphosphate <=> Diphosphate + Geranylgeranyl diphosphate (R02061, EC 2.5.1.29). Catalysed by geranylgeranyl diphosphate synthase, type III: GGPS1.

## Photorespiration (module M00532, partly present)
(1) D-Ribulose 1,5-bisphosphate <=> 2-Phosphoglycolate + 3-Phospho-D-glycerate. Reaction R03140. No gene is listed for this step.
(2) 2-Phosphoglycolate <=> Glycolate. 2-Phosphoglycolate + H2O <=> Glycolate + Orthophosphate (R01334, EC 3.1.3.18). Catalysed by phosphoglycolate phosphatase: PGP (125700728).
(3) Glycolate + Oxygen <=> Glyoxylate + Hydrogen peroxide (R00475, EC 1.1.3.15). Catalysed by (S)-2-hydroxy-acid oxidase: HAO2 (125686641), HAO1 (125690179).
(4) Hydrogen peroxide <=> Oxygen. 2 Hydrogen peroxide <=> Oxygen + 2 H2O (R00009, EC 1.11.1.6). Catalysed by catalase: CAT (125695437).
(5) From the product of step 3: Glyoxylate + L-Glutamate <=> 2-Oxoglutarate + Glycine. Glycine + 2-Oxoglutarate <=> Glyoxylate + L-Glutamate (R00372, EC 2.6.1.44). Catalysed by alanine-glyoxylate transaminase / (R)-3-amino-2-methylpropionate-pyruvate transaminase: AGXT2 (125686888); alanine-glyoxylate transaminase / serine-glyoxylate transaminase / serine-pyruvate transaminase: AGXT (125697756).
- Alternative to step 5: Glyoxylate => Glycine. L-Alanine + Glyoxylate <=> Pyruvate + Glycine (R00369, EC 2.6.1.44). Catalysed by alanine-glyoxylate transaminase / (R)-3-amino-2-methylpropionate-pyruvate transaminase: AGXT2; alanine-glyoxylate transaminase / serine-glyoxylate transaminase / serine-pyruvate transaminase: AGXT.
(6) Glycine <=> L-Serine. 5,10-Methylenetetrahydrofolate + Glycine + H2O <=> Tetrahydrofolate + L-Serine (R00945, EC 2.1.2.1). Catalysed by glycine hydroxymethyltransferase: SHMT1 (125700619).
(7) L-Serine + Glyoxylate <=> Hydroxypyruvate + Glycine (R00588, EC 2.6.1.45). Catalysed by alanine-glyoxylate transaminase / serine-glyoxylate transaminase / serine-pyruvate transaminase: AGXT.
(8) Hydroxypyruvate <=> D-Glycerate. D-Glycerate + NAD+ <=> Hydroxypyruvate + NADH + H+ (R01388, EC 1.1.1.81). Catalysed by glyoxylate/hydroxypyruvate reductase: GRHPR (125687145). Alternatively: D-Glycerate + NADP+ <=> Hydroxypyruvate + NADPH + H+ (R01392, EC 1.1.1.79, 1.1.1.81). Catalysed by glyoxylate/hydroxypyruvate reductase: GRHPR.
(9) D-Glycerate <=> 3-Phospho-D-glycerate. Reaction R01514. No gene is listed for this step.
(10) From the product of step 7: Glycine <=> Ammonia. Glycine + Tetrahydrofolate + NAD+ <=> 5,10-Methylenetetrahydrofolate + Ammonia + CO2 + NADH + H+ (R01221, EC 1.4.1.27). Catalysed by glycine cleavage system P protein (glycine dehydrogenase): GLDC (125686516); dihydrolipoyl dehydrogenase: DLD (125693561); glycine cleavage system T protein (aminomethyltransferase): AMT (125698577); glycine cleavage system H protein: GCSH (125699052).

## Heme biosynthesis, plants and bacteria, glutamate => heme (module M00121, partly present)
(1) L-Glutamate <=> L-Glutamyl-tRNA(Glu). tRNA(Glu) + L-Glutamate + ATP <=> L-Glutamyl-tRNA(Glu) + Diphosphate + AMP (R05578, EC 6.1.1.17). Catalysed by glutamyl-tRNA synthetase: EARS2 (125700526); bifunctional glutamyl/prolyl-tRNA synthetase: EPRS1 (125689087).
(2) L-Glutamyl-tRNA(Glu) <=> (S)-4-Amino-5-oxopentanoate. Reaction R04109. No gene is listed for this step.
(3) (S)-4-Amino-5-oxopentanoate <=> 5-Aminolevulinate. Reaction R02272. No gene is listed for this step.
(4) 5-Aminolevulinate <=> Porphobilinogen. 2 5-Aminolevulinate <=> Porphobilinogen + 2 H2O (R00036, EC 4.2.1.24). Catalysed by porphobilinogen synthase: ALAD (125702637).
(5) Porphobilinogen <=> Hydroxymethylbilane. 4 Porphobilinogen + H2O <=> Hydroxymethylbilane + 4 Ammonia (R00084, EC 2.5.1.61). Catalysed by hydroxymethylbilane synthase: HMBS (125703615).
(6) Hydroxymethylbilane <=> Uroporphyrinogen III. Hydroxymethylbilane <=> Uroporphyrinogen III + H2O (R03165, EC 4.2.1.75). Catalysed by uroporphyrinogen-III synthase: UROS (125693439).
(7) Uroporphyrinogen III <=> Coproporphyrinogen III. Uroporphyrinogen III <=> Coproporphyrinogen III + 4 CO2 (R03197, EC 4.1.1.37). Catalysed by uroporphyrinogen decarboxylase: UROD (125693284).
(8) Coproporphyrinogen III <=> Protoporphyrinogen IX. Coproporphyrinogen III + Oxygen <=> Protoporphyrinogen IX + 2 CO2 + 2 H2O (R03220, EC 1.3.3.3). Catalysed by coproporphyrinogen III oxidase: CPOX (125686421).
(9) Protoporphyrinogen IX => Protoporphyrin. Reaction R03222 or R09489 or R12605. No gene is listed for this step.
(10) Protoporphyrin <=> Heme. Protoporphyrin + Fe2+ <=> Heme + 2 H+ (R00310, EC 4.98.1.1). Catalysed by protoporphyrin/coproporphyrin ferrochelatase: FECH (125686957).

## Ornithine-ammonia cycle (module M00978, partly present)
(1) Ammonia <=> L-Glutamine. ATP + L-Glutamate + Ammonia <=> ADP + Orthophosphate + L-Glutamine (R00253, EC 6.3.1.2). Catalysed by glutamine synthetase: GLUL (125693715), 125702728.
(2) L-Glutamine <=> Carbamoyl phosphate. 2 ATP + L-Glutamine + HCO3- + H2O <=> 2 ADP + Orthophosphate + L-Glutamate + Carbamoyl phosphate (R00575, EC 6.3.5.5). Catalysed by carbamoyl-phosphate synthase / aspartate carbamoyltransferase / dihydroorotase: CAD (125689345).
(3) Carbamoyl phosphate <=> L-Citrulline. Carbamoyl phosphate + L-Ornithine <=> Orthophosphate + L-Citrulline (R01398, EC 2.1.3.3). Catalysed by ornithine carbamoyltransferase: OTC (125688197).
(4) L-Citrulline <=> N-(L-Arginino)succinate. ATP + L-Citrulline + L-Aspartate <=> AMP + Diphosphate + N-(L-Arginino)succinate (R01954, EC 6.3.4.5). Catalysed by argininosuccinate synthase: ASS1 (125702716).
(5) N-(L-Arginino)succinate <=> L-Arginine. N-(L-Arginino)succinate <=> Fumarate + L-Arginine (R01086, EC 4.3.2.1). Catalysed by argininosuccinate lyase: 125702823, 125702824.
(6) L-Arginine <=> CO2 + Ammonia. Reaction R13308. No gene is listed for this step.

## Glyoxylate cycle (module M00012, partly present)
(1) Acetyl-CoA + Oxaloacetate <=> Citrate. Citrate + CoA <=> Acetyl-CoA + H2O + Oxaloacetate (R00351, EC 2.3.3.1). Catalysed by citrate synthase: CS (125685604).
(2) Citrate <=> cis-Aconitate. Citrate <=> cis-Aconitate + H2O (R01325, EC 4.2.1.3). Catalysed by aconitate hydratase: ACO2 (125685073), ACO1 (125687196).
(3) cis-Aconitate <=> Isocitrate. Isocitrate <=> cis-Aconitate + H2O (R01900, EC 4.2.1.3). Catalysed by aconitate hydratase: ACO2, ACO1.
(4) Isocitrate <=> Glyoxylate. Reaction R00479. No gene is listed for this step.
(5) Acetyl-CoA + Glyoxylate => (S)-Malate. Reaction R00472 or R00473 then R10612. No gene is listed for this step.
(6) (S)-Malate <=> Oxaloacetate. (S)-Malate + NAD+ <=> Oxaloacetate + NADH + H+ (R00342, EC 1.1.1.37). Catalysed by malate dehydrogenase: MDH1 (125689133); malate dehydrogenase: MDH2 (125702989).

## Further reactions
- Delta7-Avenasterol <=> 5-Dehydroavenasterol. Delta7-Avenasterol + 2 Ferrocytochrome b5 + Oxygen + 2 H+ <=> 5-Dehydroavenasterol + 2 Ferricytochrome b5 + 2 H2O (R07486, EC 1.14.19.20). Catalysed by Delta7-sterol 5-desaturase: SC5D (125703673).
- 5-Dehydroavenasterol <=> Isofucosterol (R07487, EC 1.3.1.21). Catalysed by 7-dehydrocholesterol reductase: DHCR7 (125694906).
- Isofucosterol <=> beta-Sitosterol. Isofucosterol + NADPH + H+ <=> beta-Sitosterol + NADP+ (R07488, EC 1.3.1.-). Catalysed by Delta24-sterol reductase: DHCR24 (125693834).
- Episterol <=> 5-Dehydroepisterol. Episterol + 2 Ferrocytochrome b5 + Oxygen + 2 H+ <=> 5-Dehydroepisterol + 2 Ferricytochrome b5 + 2 H2O (R07491, EC 1.14.19.20). Catalysed by Delta7-sterol 5-desaturase: SC5D.
- 5-Dehydroepisterol <=> 24-Methylenecholesterol (R07492, EC 1.3.1.21). Catalysed by 7-dehydrocholesterol reductase: DHCR7.
- 24-Methylenecholesterol <=> Campesterol. 24-Methylenecholesterol + NADPH + H+ <=> Campesterol + NADP+ (R07493, EC 1.3.1.-). Catalysed by Delta24-sterol reductase: DHCR24.
- trans,trans-Farnesyl diphosphate <=> Presqualene diphosphate. 2 trans,trans-Farnesyl diphosphate <=> Diphosphate + Presqualene diphosphate (R00702, EC 2.5.1.21). Catalysed by farnesyl-diphosphate farnesyltransferase: FDFT1 (125689793).
- Presqualene diphosphate <=> Squalene. Presqualene diphosphate + NADPH + H+ <=> Diphosphate + Squalene + NADP+ (R02872, EC 2.5.1.21). Catalysed by farnesyl-diphosphate farnesyltransferase: FDFT1.
- Squalene <=> (S)-2,3-Epoxysqualene. Squalene + Oxygen + [Reduced NADPH---hemoprotein reductase] <=> (S)-2,3-Epoxysqualene + [Oxidized NADPH---hemoprotein reductase] + H2O (R02874, EC 1.14.14.17). Catalysed by squalene monooxygenase: SQLE (125691209).
- (S)-2,3-Epoxysqualene <=> Lanosterol (R03199, EC 5.4.99.7). Catalysed by lanosterol synthase: LSS (125696614).
- 4,4-Dimethyl-5alpha-cholesta-8,14,24-trien-3beta-ol <=> 14-Demethyllanosterol. 14-Demethyllanosterol + NADP+ <=> 4,4-Dimethyl-5alpha-cholesta-8,14,24-trien-3beta-ol + NADPH + H+ (R05639, EC 1.3.1.70). Catalysed by Delta14-sterol reductase (lamin-B receptor): LBR (125690023).
- 14-Demethyllanosterol <=> 4alpha-Methylzymosterol-4-carboxylate. 14-Demethyllanosterol + 6 Ferrocytochrome b5 + 3 Oxygen + 6 H+ <=> 4alpha-Methylzymosterol-4-carboxylate + 6 Ferricytochrome b5 + 4 H2O (R07509, EC 1.14.18.9). Catalysed by methylsterol monooxygenase: MSMO1 (125692173).
- 4alpha-Methylzymosterol-4-carboxylate <=> 3-Keto-4-methylzymosterol. 4alpha-Methylzymosterol-4-carboxylate + NADP+ <=> 3-Keto-4-methylzymosterol + NADPH + H+ + CO2 (R07494, EC 1.1.1.170). Catalysed by sterol-4alpha-carboxylate 3-dehydrogenase (decarboxylating): NSDHL (125699700).
- 3-Keto-4-methylzymosterol <=> 4alpha-Methylzymosterol. 3-Keto-4-methylzymosterol + NADPH + H+ <=> 4alpha-Methylzymosterol + NADP+ (R07495, EC 1.1.1.270). Catalysed by 17beta-estradiol 17-dehydrogenase / 3beta-hydroxysteroid 3-dehydrogenase: HSD17B7 (125693253).
- 4alpha-Methylzymosterol <=> 4alpha-Carboxy-5alpha-cholesta-8,24-dien-3beta-ol. 4alpha-Methylzymosterol + 6 Ferrocytochrome b5 + 3 Oxygen + 6 H+ <=> 4alpha-Carboxy-5alpha-cholesta-8,24-dien-3beta-ol + 6 Ferricytochrome b5 + 4 H2O (R12403, EC 1.14.18.9). Catalysed by methylsterol monooxygenase: MSMO1.
- 4alpha-Carboxy-5alpha-cholesta-8,24-dien-3beta-ol <=> Zymosterone. 4alpha-Carboxy-5alpha-cholesta-8,24-dien-3beta-ol + NADP+ <=> Zymosterone + NADPH + H+ + CO2 (R12404, EC 1.1.1.170). Catalysed by sterol-4alpha-carboxylate 3-dehydrogenase (decarboxylating): NSDHL.
- Zymosterone <=> Zymosterol. Zymosterone + NADPH + H+ <=> Zymosterol + NADP+ (R12405, EC 1.1.1.270). Catalysed by 17beta-estradiol 17-dehydrogenase / 3beta-hydroxysteroid 3-dehydrogenase: HSD17B7.
- OPC8-CoA <=> trans-2-Enoyl-OPC8-CoA. OPC8-CoA + FAD <=> trans-2-Enoyl-OPC8-CoA + FADH2 (R07888, EC 1.3.3.6). Catalysed by acyl-CoA oxidase: ACOX3 (125692763), ACOX1 (125702017).
- 3-Oxo-OPC8-CoA <=> OPC6-CoA. OPC6-CoA + Acetyl-CoA <=> CoA + 3-Oxo-OPC8-CoA (R07891, EC 2.3.1.16). Catalysed by acetyl-CoA acyltransferase 1: ACAA1.
- OPC6-CoA <=> trans-2-Enoyl-OPC6-CoA. OPC6-CoA + FAD <=> trans-2-Enoyl-OPC6-CoA + FADH2 (R07892, EC 1.3.3.6). Catalysed by acyl-CoA oxidase: ACOX3, ACOX1.
- 3-Oxo-OPC6-CoA <=> OPC4-CoA. OPC4-CoA + Acetyl-CoA <=> CoA + 3-Oxo-OPC6-CoA (R07895, EC 2.3.1.16). Catalysed by acetyl-CoA acyltransferase 1: ACAA1.
- OPC4-CoA <=> trans-2-Enoyl-OPC4-CoA. OPC4-CoA + FAD <=> trans-2-Enoyl-OPC4-CoA + FADH2 (R07896, EC 1.3.3.6). Catalysed by acyl-CoA oxidase: ACOX3, ACOX1.
- 3-Oxo-OPC4-CoA <=> (+)-7-Isojasmonic acid CoA. (+)-7-Isojasmonic acid CoA + Acetyl-CoA <=> CoA + 3-Oxo-OPC4-CoA (R07899, EC 2.3.1.16). Catalysed by acetyl-CoA acyltransferase 1: ACAA1.
- 3-Methyl-2-oxobutanoic acid <=> L-Valine. L-Valine + 2-Oxoglutarate <=> 3-Methyl-2-oxobutanoic acid + L-Glutamate (R01214, EC 2.6.1.42). Catalysed by branched-chain amino acid aminotransferase: BCAT1 (125687967).
- (S)-3-Methyl-2-oxopentanoic acid <=> L-Isoleucine. L-Isoleucine + 2-Oxoglutarate <=> (S)-3-Methyl-2-oxopentanoic acid + L-Glutamate (R02199, EC 2.6.1.42). Catalysed by branched-chain amino acid aminotransferase: BCAT1.
- alpha-D-Sedoheptulopyranose 7-phosphate <=> 2-epi-5-epi-Valiolone. alpha-D-Sedoheptulopyranose 7-phosphate <=> 2-epi-5-epi-Valiolone + Orthophosphate (R10937, EC 4.2.3.152). Catalysed by 2-epi-5-epi-valiolone synthase: 125698926.
- Riboflavin <=> FMN. ATP + Riboflavin <=> ADP + FMN (R00549, EC 2.7.1.26). Catalysed by riboflavin kinase: RFK (125686491), 125686990.
- FMN <=> FAD. ATP + FMN <=> Diphosphate + FAD (R00161, EC 2.7.7.2). Catalysed by FAD synthetase: FLAD1 (125685713).
- 4-Hydroxybenzoate + all-trans-Polyprenyl diphosphate <=> 4-Hydroxy-3-polyprenylbenzoate. all-trans-Polyprenyl diphosphate + 4-Hydroxybenzoate <=> 4-Hydroxy-3-polyprenylbenzoate + Diphosphate (R05000, EC 2.5.1.39). Catalysed by 4-hydroxybenzoate polyprenyltransferase: COQ2 (125692263).
- 2-Methoxy-6-all-trans-polyprenyl-1,4-benzoquinol <=> 5-Methoxy-2-methyl-3-(all-trans-polyprenyl)benzene-1,4-diol. S-Adenosyl-L-methionine + 2-Methoxy-6-all-trans-polyprenyl-1,4-benzoquinol <=> S-Adenosyl-L-homocysteine + 5-Methoxy-2-methyl-3-(all-trans-polyprenyl)benzene-1,4-diol (R09737, EC 2.1.1.201). Catalysed by 2-methoxy-6-polyprenyl-1,4-benzoquinol methylase: COQ5 (125701902).
- 5-Methoxy-2-methyl-3-(all-trans-polyprenyl)benzene-1,4-diol <=> 3-Demethylubiquinol. 5-Methoxy-2-methyl-3-(all-trans-polyprenyl)benzene-1,4-diol + Reduced acceptor + Oxygen <=> 3-Demethylubiquinol + Acceptor + H2O (R12067, EC 1.14.99.60). Catalysed by 3-demethoxyubiquinol 3-hydroxylase: COQ7 (125700906).
- D-Fructose 6-phosphate <=> D-Mannose 6-phosphate. D-Mannose 6-phosphate <=> D-Fructose 6-phosphate (R00772, EC 5.3.1.8). Catalysed by mannose-6-phosphate isomerase: MPI (125698284).
- D-Mannose 6-phosphate <=> D-Mannose 1-phosphate (R01818, EC 5.4.2.8). Catalysed by phosphomannomutase: PMM1 (125699340), PMM2 (125700876).
- D-Mannose 1-phosphate <=> GDP-mannose. GTP + D-Mannose 1-phosphate <=> Diphosphate + GDP-mannose (R00885, EC 2.7.7.13). Catalysed by mannose-1-phosphate guanylyltransferase: GMPPA (125697042), GMPPB (125698538).
- Glycine <=> 5-Aminolevulinate. Succinyl-CoA + Glycine <=> 5-Aminolevulinate + CoA + CO2 (R00830, EC 2.3.1.37). Catalysed by 5-aminolevulinate synthase: ALAS1 (125698830).
- L-Methionine <=> S-Adenosyl-L-methionine. Orthophosphate + Diphosphate + S-Adenosyl-L-methionine <=> ATP + L-Methionine + H2O (R00177, EC 2.5.1.6). Catalysed by S-adenosylmethionine synthetase: 125686896, MAT1A (125693148), MAT2B (125700300).
- L-Tryptophan <=> Tryptamine. L-Tryptophan <=> Tryptamine + CO2 (R00685, EC 4.1.1.105, 4.1.1.28). Catalysed by aromatic-L-amino-acid/L-tryptophan decarboxylase: DDC (125690818).
- Amylose <=> Starch (R02110, EC 2.4.1.18). Catalysed by 1,4-alpha-glucan branching enzyme: GBE1 (125688209).
- L-Aspartate <=> beta-Alanine. L-Aspartate <=> beta-Alanine + CO2 (R00489, EC 4.1.1.11, 4.1.1.15). Catalysed by glutamate decarboxylase: GAD2 (125695949), 125696948; sulfinoalanine decarboxylase / aspartate 1-decarboxylase: CSAD (125685499), GADL1 (125695755).
- dTDP-glucose <=> dTDP-4-oxo-6-deoxy-D-glucose. dTDP-glucose <=> dTDP-4-oxo-6-deoxy-D-glucose + H2O (R06513, EC 4.2.1.46). Catalysed by dTDP-glucose 4,6-dehydratase: TGDS (125697871).
- Phenylpyruvate <=> L-Phenylalanine. L-Phenylalanine + 2-Oxoglutarate <=> Phenylpyruvate + L-Glutamate (R00694, EC 2.6.1.1, 2.6.1.5). Catalysed by tyrosine aminotransferase: TAT (125699420); aspartate aminotransferase, cytoplasmic: GOT1 (125693645); aspartate aminotransferase, mitochondrial: GOT2 (125699365).
- 24-Methylenecholesterol <=> 24-epi-Campesterol. 24-Methylenecholesterol + NADPH + H+ <=> 24-epi-Campesterol + NADP+ (R11096, EC 1.3.1.-). Catalysed by Delta24-sterol reductase: DHCR24.
- trans,trans-Farnesyl diphosphate <=> ditrans,polycis-Polyprenyl diphosphate. trans,trans-Farnesyl diphosphate + n Isopentenyl diphosphate <=> ditrans,polycis-Polyprenyl diphosphate + n Diphosphate (R05556, EC 2.5.1.87). Catalysed by ditrans,polycis-polyprenyl diphosphate synthase: DHDDS (125703909); dehydrodolichyl diphosphate syntase complex subunit NUS1: NUS1 (125689375).
- trans,trans-Farnesyl diphosphate <=> all-trans-Decaprenyl diphosphate. trans,trans-Farnesyl diphosphate + 7 Isopentenyl diphosphate <=> all-trans-Decaprenyl diphosphate + 7 Diphosphate (R09249, EC 2.5.1.91). Catalysed by decaprenyl-diphosphate synthase subunit 1: PDSS1 (125695881); decaprenyl-diphosphate synthase subunit 2: PDSS2 (125689898).
- trans,trans-Farnesyl diphosphate <=> S-Farnesyl protein. trans,trans-Farnesyl diphosphate + Protein-cysteine <=> S-Farnesyl protein + Diphosphate (R09844, EC 2.5.1.58). Catalysed by protein farnesyltransferase subunit beta: FNTB (125695324); protein farnesyltransferase/geranylgeranyltransferase type-1 subunit alpha: 125687400.
- S-Farnesyl protein <=> Protein C-terminal S-farnesyl-L-cysteine. S-Farnesyl protein + H2O <=> Protein C-terminal S-farnesyl-L-cysteine + Peptide (R09845, EC 3.4.24.84). Catalysed by STE24 endopeptidase: ZMPSTE24 (125703894).
- Protein C-terminal S-farnesyl-L-cysteine <=> Protein C-terminal S-farnesyl-L-cysteine methyl ester. S-Adenosyl-L-methionine + Protein C-terminal S-farnesyl-L-cysteine <=> S-Adenosyl-L-homocysteine + Protein C-terminal S-farnesyl-L-cysteine methyl ester (R04496, EC 2.1.1.100). Catalysed by protein-S-isoprenylcysteine O-methyltransferase: ICMT (125703377).
- Farnesylcysteine <=> 2-trans,6-trans-Farnesal. Farnesylcysteine + Oxygen + H2O <=> 2-trans,6-trans-Farnesal + L-Cysteine + Hydrogen peroxide (R09562, EC 1.8.3.5, 1.8.3.6). Catalysed by prenylcysteine oxidase / farnesylcysteine lyase: PCYOX1 (125685281), PCYOX1L (125700255).
- Zymosterol <=> 5alpha-Cholest-8-en-3beta-ol. Zymosterol + NADPH + H+ <=> 5alpha-Cholest-8-en-3beta-ol + NADP+ (R07498, EC 1.3.1.72). Catalysed by Delta24-sterol reductase: DHCR24.
- Acyl-carrier protein + Malonyl-CoA <=> Malonyl-[acyl-carrier protein]. Malonyl-CoA + Acyl-carrier protein <=> CoA + Malonyl-[acyl-carrier protein] (R01626, EC 2.3.1.39). Catalysed by [acyl-carrier-protein] S-malonyltransferase: MCAT (125701762).
- Acetyl-CoA + Oxaloacetate <=> Citrate. ATP + Citrate + CoA <=> ADP + Orthophosphate + Acetyl-CoA + Oxaloacetate (R00352, EC 2.3.3.8). Catalysed by ATP citrate (pro-S)-lyase: ACLY (125684566).
- Acetyl-CoA <=> Malonyl-CoA. ATP + Acetyl-CoA + HCO3- <=> ADP + Orthophosphate + Malonyl-CoA (R00742, EC 6.4.1.2). Catalysed by acetyl-CoA carboxylase / biotin carboxylase 2: ACACB (125701541); acetyl-CoA carboxylase / biotin carboxylase 1: ACACA (125703097).
- Acetaldehyde <=> Acetate. Acetaldehyde + NAD+ + H2O <=> Acetate + NADH + H+ (R00710, EC 1.2.1.3). Catalysed by aldehyde dehydrogenase (NAD+): ALDH2 (125701612), ALDH3A2 (125702995); aldehyde dehydrogenase family 9 member A1: ALDH9A1 (125693339); aldehyde dehydrogenase family 7 member A1: ALDH7A1 (125687178).
- Acetate <=> Acetyl-CoA. ATP + Acetate + CoA <=> AMP + Diphosphate + Acetyl-CoA (R00235, EC 6.2.1.1). Catalysed by acetyl-CoA synthetase: ACSS1 (125689492), 125694607, ACSS2 (125701349).
- Propanoyl-CoA + Acetyl-CoA <=> 2-Methylacetoacetyl-CoA. Propanoyl-CoA + Acetyl-CoA <=> CoA + 2-Methylacetoacetyl-CoA (R00927, EC 2.3.1.16). Catalysed by acetyl-CoA acyltransferase 2: ACAA2; acetyl-CoA acyltransferase: HADHB; acetyl-CoA acyltransferase 1: ACAA1.
- cis-beta-D-Glucosyl-2-hydroxycinnamate <=> cis-2-Hydroxycinnamate. cis-beta-D-Glucosyl-2-hydroxycinnamate + H2O <=> cis-2-Hydroxycinnamate + D-Glucose (R04998, EC 3.2.1.21). Catalysed by beta-glucosidase: 125703962.
- Acetaldehyde <=> Acetate. Acetaldehyde + NADP+ + H2O <=> Acetate + NADPH + H+ (R00711, EC 1.2.1.5). Catalysed by aldehyde dehydrogenase (NAD(P)+): 125695315, 125695317, 125695318.
- Very-long-chain acyl-CoA + Malonyl-CoA <=> Very-long-chain 3-oxoacyl-CoA. Very-long-chain acyl-CoA + Malonyl-CoA <=> Very-long-chain 3-oxoacyl-CoA + CO2 + CoA (R10825, EC 2.3.1.199). Catalysed by elongation of very long chain fatty acids protein 6: ELOVL6 (125692205), ELOVL3 (125693952); elongation of very long chain fatty acids protein 2: ELOVL2 (125691367); elongation of very long chain fatty acids protein 5: ELOVL5 (125689594); elongation of very long chain fatty acids protein 1: ELOVL1 (125693302); elongation of very long chain fatty acids protein 4: ELOVL4 (125688648); elongation of very long chain fatty acids protein 7: ELOVL7 (125686904).
- Malonyl-CoA <=> Dodecanoyl-[acyl-carrier protein]. Malonyl-CoA + Acetyl-CoA <=> Dodecanoyl-[acyl-carrier protein] (R11671). Catalysed by [acyl-carrier-protein] S-malonyltransferase: MCAT.
- 4-Hydroxybenzoate + all-trans-Nonaprenyl diphosphate <=> 3-Nonaprenyl-4-hydroxybenzoate. all-trans-Nonaprenyl diphosphate + 4-Hydroxybenzoate <=> Diphosphate + 3-Nonaprenyl-4-hydroxybenzoate (R07273, EC 2.5.1.39). Catalysed by 4-hydroxybenzoate polyprenyltransferase: COQ2.
- (9Z,12Z,15Z)-Octadecatrienoic acid <=> Stearidonic acid. (9Z,12Z,15Z)-Octadecatrienoic acid + Reduced acceptor + Oxygen <=> Stearidonic acid + Acceptor + 2 H2O (R07861, EC 1.14.19.-). Catalysed by acyl-CoA 6-desaturase (Delta-6 desaturase): 125695386.
- L-Aspartate <=> Oxaloacetate. L-Aspartate + 2-Oxoglutarate <=> Oxaloacetate + L-Glutamate (R00355, EC 2.6.1.1). Catalysed by aspartate aminotransferase, cytoplasmic: GOT1; aspartate aminotransferase, mitochondrial: GOT2.
- Pyruvate <=> Phosphoenolpyruvate. ATP + Pyruvate <=> ADP + Phosphoenolpyruvate (R00200, EC 2.7.1.40). Catalysed by pyruvate kinase: PKM (125698168).
- Pyruvate <=> Acetyl-CoA. Pyruvate + CoA + NAD+ <=> Acetyl-CoA + CO2 + NADH + H+ (R00209, EC 1.2.1.104). Catalysed by pyruvate dehydrogenase E1 component subunit alpha: PDHA1 (125689421); pyruvate dehydrogenase E1 component subunit beta: PDHB (125698951); dihydrolipoyl dehydrogenase: DLD; pyruvate dehydrogenase E2 component (dihydrolipoyllysine-residue acetyltransferase): DLAT (125703545).
- Oxaloacetate <=> Phosphoenolpyruvate. GTP + Oxaloacetate <=> GDP + Phosphoenolpyruvate + CO2 (R00431, EC 4.1.1.32). Catalysed by phosphoenolpyruvate carboxykinase (GTP): PCK1 (125701277).
- Oxaloacetate <=> Phosphoenolpyruvate. ITP + Oxaloacetate <=> IDP + Phosphoenolpyruvate + CO2 (R00726, EC 4.1.1.32). Catalysed by phosphoenolpyruvate carboxykinase (GTP): PCK1.
- Sinapyl alcohol <=> Syringyl lignin (R03919, EC 1.11.1.7). Catalysed by peroxiredoxin 6: PRDX6 (125693089).
- 3,4-Dihydroxy-L-phenylalanine <=> Dopamine. 3,4-Dihydroxy-L-phenylalanine <=> Dopamine + CO2 (R02080, EC 4.1.1.28). Catalysed by aromatic-L-amino-acid/L-tryptophan decarboxylase: DDC.
- Dopamine <=> 3,4-Dihydroxyphenylacetaldehyde. Dopamine + H2O + Oxygen <=> 3,4-Dihydroxyphenylacetaldehyde + Ammonia + Hydrogen peroxide (R04300, EC 1.4.3.21, 1.4.3.4). Catalysed by monoamine oxidase: 125698036, 125698044; primary-amine oxidase: 125684709, 125684710.
- L-Tyrosine <=> 3-(4-Hydroxyphenyl)pyruvate. L-Tyrosine + H2O + Oxygen <=> 3-(4-Hydroxyphenyl)pyruvate + Ammonia + Hydrogen peroxide (R00729, EC 1.4.3.2). Catalysed by L-amino-acid oxidase: IL4I1 (125686219).
- L-Tyrosine <=> 3,4-Dihydroxy-L-phenylalanine. L-Tyrosine + Oxygen <=> 3,4-Dihydroxy-L-phenylalanine + H2O (R00731, EC 1.14.18.1). Catalysed by tyrosinase: TYR (125691153).
- L-Tyrosine <=> 3-(4-Hydroxyphenyl)pyruvate. L-Tyrosine + 2-Oxoglutarate <=> 3-(4-Hydroxyphenyl)pyruvate + L-Glutamate (R00734, EC 2.6.1.1, 2.6.1.5). Catalysed by tyrosine aminotransferase: TAT; aspartate aminotransferase, cytoplasmic: GOT1; aspartate aminotransferase, mitochondrial: GOT2.
- L-Tyrosine <=> Tyramine. L-Tyrosine <=> Tyramine + CO2 (R00736, EC 4.1.1.28). Catalysed by aromatic-L-amino-acid/L-tryptophan decarboxylase: DDC.
- Tyramine <=> Dopamine. Tyramine + Oxygen + NADH + H+ <=> Dopamine + NAD+ + H2O (R02383, EC 1.14.18.1). Catalysed by tyrosinase: TYR.
- L-Tyrosine <=> 3,4-Dihydroxy-L-phenylalanine. L-Tyrosine + Tetrahydrobiopterin + Oxygen <=> 3,4-Dihydroxy-L-phenylalanine + 4a-Hydroxytetrahydrobiopterin (R07212, EC 1.14.16.2). Catalysed by tyrosine 3-monooxygenase: 125694615, TH (125694861).
- Coniferyl alcohol <=> Guaiacyl lignin (R02596, EC 1.11.1.7). Catalysed by peroxiredoxin 6: PRDX6.
- 4-Coumaryl alcohol <=> p-Hydroxyphenyl lignin (R04007, EC 1.11.1.7). Catalysed by peroxiredoxin 6: PRDX6.
- Dimethylallyl diphosphate <=> tRNA containing 6-isopentenyladenosine. Dimethylallyl diphosphate + tRNA adenine <=> Diphosphate + tRNA containing 6-isopentenyladenosine (R01122, EC 2.5.1.75). Catalysed by tRNA dimethylallyltransferase: TRIT1 (125703911).
- Menaquinone <=> Menaquinol. Menaquinone + H+ + NADH <=> Menaquinol + NAD+ (R02964, EC 1.6.5.2). Catalysed by NAD(P)H dehydrogenase (quinone): NQO1 (125699362).
- Menaquinol <=> 2,3-Epoxymenaquinone. 2,3-Epoxymenaquinone + Gla protein + H2O <=> Menaquinol + Gla protein precursor + CO2 + Oxygen (R09991, EC 4.1.1.90). Catalysed by vitamin K-dependent gamma-carboxylase: GGCX (125685279).
- Menaquinone <=> 2,3-Epoxymenaquinone. 2,3-Epoxymenaquinone + Dithiothreitol <=> Menaquinone + Oxidized dithiothreitol + H2O (R09992, EC 1.17.4.4). Catalysed by vitamin-K-epoxide reductase (warfarin-sensitive): VKORC1L1 (125702833).
- Phylloquinol <=> Phylloquinone. Phylloquinone + NADH + H+ <=> Phylloquinol + NAD+ (R03816, EC 1.6.5.2). Catalysed by NAD(P)H dehydrogenase (quinone): NQO1.
- Phylloquinone <=> Vitamin K1 epoxide. Phylloquinone + Oxidized dithiothreitol + H2O <=> Vitamin K1 epoxide + Dithiothreitol (R03511, EC 1.17.4.4). Catalysed by vitamin-K-epoxide reductase (warfarin-sensitive): VKORC1L1.
- Phylloquinol <=> Vitamin K1 epoxide. Gla protein + Vitamin K1 epoxide + H2O <=> Gla protein precursor + Phylloquinol + CO2 + Oxygen (R05144, EC 4.1.1.90). Catalysed by vitamin K-dependent gamma-carboxylase: GGCX.
- L-Histidine <=> Histamine. L-Histidine <=> Histamine + CO2 (R01167, EC 4.1.1.22). Catalysed by histidine decarboxylase: HDC (125698442).
- 2-Oxoglutarate <=> Succinyl-CoA. 2-Oxoglutarate + CoA + NAD+ <=> Succinyl-CoA + CO2 + NADH + H+ (R08549, EC 1.2.1.105). Catalysed by 2-oxoglutarate dehydrogenase E1 component: OGDH (125685193), OGDHL (125693622); dihydrolipoyl dehydrogenase: DLD; 2-oxoglutarate dehydrogenase E2 component (dihydrolipoamide succinyltransferase): DLST (125694893).
- L-Glutamate <=> L-Glutamyl 5-phosphate. ATP + L-Glutamate <=> ADP + L-Glutamyl 5-phosphate (R00239, EC 2.7.2.11). Catalysed by delta-1-pyrroline-5-carboxylate synthetase: ALDH18A1 (125692868).
- Uroporphyrinogen I <=> Coproporphyrinogen I. Uroporphyrinogen I <=> Coproporphyrinogen I + 4 CO2 (R04972, EC 4.1.1.37). Catalysed by uroporphyrinogen decarboxylase: UROD.
- Heme <=> Biliverdin. Heme + 3 [Reduced NADPH---hemoprotein reductase] + 3 Oxygen <=> Biliverdin + CO + Fe2+ + 3 [Oxidized NADPH---hemoprotein reductase] + 3 H2O (R00311, EC 1.14.14.18). Catalysed by heme oxygenase 1: HMOX1 (125693772); heme oxygenase 2: HMOX2 (125700581).
- Heme <=> Heme O. Heme + H2O + trans,trans-Farnesyl diphosphate <=> Heme O + Diphosphate (R07411, EC 2.5.1.141). Catalysed by heme o synthase: 125702203.
- Heme O <=> Heme A. Heme O + H2O + 2 Acceptor <=> Heme A + 2 Reduced acceptor (R07412, EC 1.17.99.9). Catalysed by heme a synthase: COX15 (125693101).
- 3-Phospho-D-glycerate <=> 3-Phospho-D-glyceroyl phosphate. ATP + 3-Phospho-D-glycerate <=> ADP + 3-Phospho-D-glyceroyl phosphate (R01512, EC 2.7.2.3). Catalysed by phosphoglycerate kinase: PGK1 (125699977).
- 3-Phospho-D-glycerate <=> 3-Phosphonooxypyruvate. 3-Phospho-D-glycerate + NAD+ <=> 3-Phosphonooxypyruvate + NADH + H+ (R01513, EC 1.1.1.95). Catalysed by D-3-phosphoglycerate dehydrogenase / 2-oxoglutarate reductase: PHGDH (125692964).
- L-Serine <=> Pyruvate. L-Serine <=> Pyruvate + Ammonia (R00220, EC 4.3.1.17, 4.3.1.19). Catalysed by threonine dehydratase: 125693143; L-serine/L-threonine ammonia-lyase: SDSL (125701582).
- L-Serine <=> O-Phospho-L-serine. O-Phospho-L-serine + H2O <=> L-Serine + Orthophosphate (R00582, EC 3.1.3.3). Catalysed by phosphoserine phosphatase: PSPH (125702782).
- O-Phospho-L-serine <=> 3-Phosphonooxypyruvate. O-Phospho-L-serine + 2-Oxoglutarate <=> 3-Phosphonooxypyruvate + L-Glutamate (R04173, EC 2.6.1.52). Catalysed by phosphoserine aminotransferase: PSAT1 (125686994).
- L-Serine <=> L-Cysteine. L-Serine + Hydrogen sulfide <=> L-Cysteine + H2O (R00891, EC 4.2.1.22). Catalysed by cystathionine beta-synthase: 125694687, 125699278.
- L-Serine <=> L-Cystathionine. L-Serine + L-Homocysteine <=> L-Cystathionine + H2O (R01290, EC 4.2.1.22). Catalysed by cystathionine beta-synthase: 125694687, 125699278.
- L-Cystathionine <=> L-Cysteine. L-Cystathionine + H2O <=> L-Cysteine + Ammonia + 2-Oxobutanoate (R01001, EC 4.4.1.1). Catalysed by cystathionine gamma-lyase: CTH (125693830).
- L-Cystathionine <=> L-Homocysteine. L-Cystathionine + H2O <=> L-Homocysteine + Ammonia + Pyruvate (R01286, EC 4.4.1.13). Catalysed by kynurenine---oxoglutarate transaminase / cysteine-S-conjugate beta-lyase / glutamine---phenylpyruvate transaminase: KYAT3 (125693847), KYAT1 (125702550).
- L-Homocysteine <=> L-Methionine. 5-Methyltetrahydrofolate + L-Homocysteine <=> Tetrahydrofolate + L-Methionine (R00946, EC 2.1.1.13). Catalysed by 5-methyltetrahydrofolate--homocysteine methyltransferase: MTR (125689135).
- 2-Oxo-5-methylthiopentanoic acid <=> Homomethionine. 2-Oxo-5-methylthiopentanoic acid + L-Amino acid <=> Homomethionine + 2-Oxo acid (R08622, EC 2.6.1.-). Catalysed by branched-chain amino acid aminotransferase: BCAT1.
- L-Homocysteine <=> L-Methionine. Betaine + L-Homocysteine <=> N,N-Dimethylglycine + L-Methionine (R02821, EC 2.1.1.5). Catalysed by betaine-homocysteine S-methyltransferase: 125687327.
- D-Glycerate <=> 2-Phospho-D-glycerate. D-Glycerate + ATP <=> 2-Phospho-D-glycerate + ADP (R08572, EC 2.7.1.165). Catalysed by glycerate 2-kinase: GLYCTK (125698982).
- 2-Phospho-D-glycerate <=> Phosphoenolpyruvate. 2-Phospho-D-glycerate <=> Phosphoenolpyruvate + H2O (R00658, EC 4.2.1.11). Catalysed by enolase 1/2/3: ENO2 (125685287), ENO1 (125703323); enolase 4: ENO4 (125693317).
- 2-Phospho-D-glycerate <=> 3-Phospho-D-glycerate (R01518, EC 5.4.2.11). Catalysed by 2,3-bisphosphoglycerate-dependent phosphoglycerate mutase: PGAM1 (125693662); bisphosphoglycerate/phosphoglycerate mutase: BPGM (125703131).
- Ammonia <=> L-Glutamine. L-Glutamine + H2O <=> L-Glutamate + Ammonia (R00256, EC 3.5.1.2, 6.3.5.5). Catalysed by glutaminase: GLS (125697227); carbamoyl-phosphate synthase / aspartate carbamoyltransferase / dihydroorotase: CAD.
- L-Proline <=> (S)-1-Pyrroline-5-carboxylate. L-Proline + NAD+ <=> (S)-1-Pyrroline-5-carboxylate + NADH + H+ (R01248, EC 1.5.1.2). Catalysed by pyrroline-5-carboxylate reductase: PYCR3 (125690484), PYCR1 (125702314).
- L-Proline <=> (S)-1-Pyrroline-5-carboxylate. L-Proline + NADP+ <=> (S)-1-Pyrroline-5-carboxylate + NADPH + H+ (R01251, EC 1.5.1.2). Catalysed by pyrroline-5-carboxylate reductase: PYCR3, PYCR1.
- L-Proline <=> (S)-1-Pyrroline-5-carboxylate. L-Proline + Quinone <=> (S)-1-Pyrroline-5-carboxylate + Hydroquinone (R01253, EC 1.5.5.2). Catalysed by proline dehydrogenase: PRODH (125701954).
- ATP + Glycerol <=> ADP + sn-Glycerol 3-phosphate (R00847, EC 2.7.1.30). Catalysed by glycerol kinase: GK (125686063).
- ATP + Glycerone <=> ADP + Glycerone phosphate (R01011, EC 2.7.1.29). Catalysed by triose/dihydroxyacetone kinase / FAD-AMP lyase (cyclizing): TKFC (125695312).
- ADP <=> ATP. ATP + H2O <=> ADP + Orthophosphate (R00086, EC 3.6.1.15, 3.6.1.5, 3.6.1.-). Catalysed by adenosinetriphosphatase: ENTPD2 (125702717); apyrase: ENTPD1 (125693318), ENTPD3 (125696484), 125702606, 125702609, 125702610; nucleoside-triphosphatase: NTPCR (125688692).
- ATP + 1-Acylglycerol <=> ADP + 1-Acyl-sn-glycerol 3-phosphate (R02757, EC 2.7.1.94). Catalysed by acylglycerol kinase: AGK (125686707).
- Links 1-Acylglycerol and Glycerol. 1-Acylglycerol + H2O <=> Glycerol + Fatty acid (R01351, EC 3.1.1.23). Catalysed by acylglycerol lipase: MGLL (125698941).
- Links Glycerol and D-Glyceraldehyde. Glycerol + NAD+ <=> D-Glyceraldehyde + NADH + H+ (R01036, EC 1.1.1.21). Catalysed by aldehyde reductase: 125703061, 125703116, 125703121.
- Links D-Glyceraldehyde and D-Glycerate. D-Glyceraldehyde + NAD+ + H2O <=> D-Glycerate + NADH + H+ (R01752, EC 1.2.1.3). Catalysed by aldehyde dehydrogenase (NAD+): ALDH2, ALDH3A2; aldehyde dehydrogenase family 9 member A1: ALDH9A1; aldehyde dehydrogenase family 7 member A1: ALDH7A1.
- Links Glycerol and Triacylglycerol. Glycerol + Fatty acid <=> Triacylglycerol (R01350, EC 3.1.1.34). Catalysed by lipoprotein lipase: LPL (125686720).
- Links Triacylglycerol and 1,2-Diacyl-sn-glycerol. Triacylglycerol + H2O <=> 1,2-Diacyl-sn-glycerol + Fatty acid (R02250, EC 3.1.1.3). Catalysed by bile salt-stimulated lipase: CEL (125702496); pancreatic triacylglycerol lipase: 125693380; pancreatic lipase-related protein 3: 125693691, 125693692; patatin-like phospholipase domain-containing protein 2: PNPLA2 (125694820), 125701748; hepatic triacylglycerol lipase: LIPC (125698002); endothelial lipase: LIPG (125686953).
- 1,2-Diacyl-sn-glycerol <=> Phosphatidate. Phosphatidate + H2O <=> 1,2-Diacyl-sn-glycerol + Orthophosphate (R02239, EC 3.1.3.4). Catalysed by phospholipid phosphatase: PLPP1 (125687323), PLPP3 (125692893); phosphatidate phosphatase LPIN: LPIN1 (125688581), LPIN2 (125690945); diacylglycerol diphosphate phosphatase / phosphatidate phosphatase: PLPP5 (125685151), PLPP4 (125694000).
- Phosphatidylserine <=> Phosphatidylethanolamine. Phosphatidylserine <=> Phosphatidylethanolamine + CO2 (R02055, EC 4.1.1.65). Catalysed by phosphatidylserine decarboxylase: PISD (125701556).
- Phosphatidylethanolamine <=> Phosphatidate. Phosphatidylethanolamine + H2O <=> Ethanolamine + Phosphatidate (R02051, EC 3.1.4.4). Catalysed by phospholipase D1/2: PLD1 (125697479); phospholipase D3/4: PLD4 (125695058).
